One subsystem of SRR9222354.asm1 (Gibbons-Lab/2021_microbiome_course_data), a genome-scale metabolic model of an organism or community that the file does not name: 182 reactions and 160 genes (part 2 of 2).
The model file names no subsystems; reactions are grouped by the subsystem or pathway that their identifiers have in BiGG, VMH, KEGG or MetaCyc, so a group may be only a fragment of its pathway.

reaction | equation | compartment | EC | gene rule | PMID
L-leucine transport via ABC system | ATP [cytosol] + H2O [cytosol] + L-Leucine [extracellular space] → ADP [cytosol] + H+ [cytosol] + L-Leucine [cytosol] + Phosphate [cytosol] | several | - | k79_26_6 or k79_68_9 or k79_90_10 or k79_93_139 or (k79_105_26 and k79_17_17) | -
L-leucine transport in via sodium symport | L-Leucine [periplasm] + Sodium [periplasm] ⇌ L-Leucine [cytosol] + Sodium [cytosol] | several | - | k79_93_191 | -
L leucine reversible transport via proton symport | H+ [extracellular space] + L-Leucine [extracellular space] → H+ [cytosol] + L-Leucine [cytosol] | several | - | k79_93_191 | -
Laminoribiose transport via ABC-transporter | ATP [cytosol] + H2O [cytosol] + Laminaribiose [extracellular space] → ADP [cytosol] + H+ [cytosol] + Laminaribiose [cytosol] + Phosphate [cytosol] | several | - | k79_81_2 and k79_81_3 | -
MALTHPabc | ATP [cytosol] + H2O [cytosol] + Maltoheptaose [extracellular space] → ADP [cytosol] + H+ [cytosol] + Maltoheptaose [cytosol] + Phosphate [cytosol] | several | - | k79_26_3 and k79_98_27 | -
Maltohexaose transport via ABC system | ATP [cytosol] + H2O [cytosol] + Maltohexaose [extracellular space] → ADP [cytosol] + H+ [cytosol] + Maltohexaose [cytosol] + Phosphate [cytosol] | several | - | k79_26_3 and k79_81_2 and k79_81_3 | -
Maltotriose transport via ABC system | ATP [cytosol] + H2O [cytosol] + Maltotriose [extracellular space] → ADP [cytosol] + H+ [cytosol] + Maltotriose [cytosol] + Phosphate [cytosol] | several | 3.6.3 | k79_81_3 or (k79_81_2 and k79_81_3) or (k79_26_3 and k79_81_2 and k79_81_3) | -
Maltose transport via ABC system | ATP [cytosol] + H2O [cytosol] + Maltose [extracellular space] → ADP [cytosol] + H+ [cytosol] + Maltose [cytosol] + Phosphate [cytosol] | several | 3.6.3.19 | k79_26_3 or k79_81_3 or (k79_19_42 and k79_98_26) or (k79_26_3 and k79_98_27) or (k79_81_2 and k79_81_3) or (k79_98_26 and k79_98_27) or (k79_26_3 and k79_98_25 and k79_98_26 and k79_98_27) | -
Maltose transport via PEP:Pyr PTS | Maltose [extracellular space] + Phosphoenolpyruvate [cytosol] → Maltose 6'-phosphate [cytosol] + Pyruvate [cytosol] | several | - | (k79_91_73 and k79_91_74) or (k79_91_75 and k79_91_76) or (k79_117_73 and k79_91_73 and k79_91_74 and k79_91_76) | -
Malate HNa lactate antiporter | 2 H+ [extracellular space] + L-Lactate [cytosol] + L-Malate [extracellular space] + Sodium [cytosol] → 2 H+ [cytosol] + L-Lactate [extracellular space] + L-Malate [cytosol] + Sodium [extracellular space] | several | - | k79_71_97 | -
L malate reversible transport via proton symport | H+ [extracellular space] + L-Malate [extracellular space] → H+ [cytosol] + L-Malate [cytosol] | several | - | k79_110_57 | -
Mannobiose transport via ABC transporter | ATP [cytosol] + H2O [cytosol] + Mannobiose (beta-1,4) [extracellular space] → ADP [cytosol] + H+ [cytosol] + Mannobiose (beta-1,4) [cytosol] + Phosphate [cytosol] | several | - | k79_32_77 | -
Mannotriose transport via ABC transporter | ATP [cytosol] + H2O [cytosol] + Mannotriose (beta-1,4) [extracellular space] → ADP [cytosol] + H+ [cytosol] + Mannotriose (beta-1,4) [cytosol] + Phosphate [cytosol] | several | - | k79_32_77 | -
D-mannose transport via PEP:Pyr PTS | D-Mannose [extracellular space] + Phosphoenolpyruvate [cytosol] → D-Mannose 6-phosphate [cytosol] + Pyruvate [cytosol] | several | - | k79_120_30 or k79_76_79 or (k79_76_78 and k79_76_80) or (k79_76_79 and k79_76_80) or (k79_91_73 and k79_91_74) or (k79_32_92 and k79_91_73 and k79_91_74) or (k79_76_78 and k79_76_79 and k79_76_80) or (k79_76_79 and k79_91_73 and k79_91_74) or (k79_76_80 and k79_91_73 and k79_91_74) or (k79_32_92 and k79_91_73 and k79_91_74 and k79_91_76) | -
Melibiose transport via ABC system (import) | ATP [cytosol] + H2O [cytosol] + Melibiose [extracellular space] → ADP [cytosol] + H+ [cytosol] + Melibiose [cytosol] + Phosphate [cytosol] | several | - | k79_81_2 and k79_81_3 | -
L-Methionine S-oxide transport via ABC system | ATP [cytosol] + H2O [cytosol] + L-Methionine Sulfoxide [extracellular space] → ADP [cytosol] + H+ [cytosol] + L-Methionine Sulfoxide [cytosol] + Phosphate [cytosol] | several | - | (k79_17_30 and k79_83_44) or (k79_83_44 and k79_83_45) | -
L-Methionine R-oxide transport via ABC system | ATP [cytosol] + H2O [cytosol] + L-methionine-R-sulfoxide [extracellular space] → ADP [cytosol] + H+ [cytosol] + L-methionine-R-sulfoxide [cytosol] + Phosphate [cytosol] | several | - | (k79_17_30 and k79_83_44) or (k79_83_44 and k79_83_45) | -
L methionine R oxide transport via ABC system | ATP [cytosol] + H2O [cytosol] + L methionine R oxide [extracellular space] → ADP [cytosol] + H+ [cytosol] + L methionine R oxide [cytosol] + Phosphate [cytosol] | several | - | (k79_68_9 and k79_90_10 and k79_90_11) or (k79_83_43 and k79_83_44 and k79_83_45) | -
L methionine S oxide transport via ABC system | ATP [cytosol] + H2O [cytosol] + L Methionine S oxide [extracellular space] → ADP [cytosol] + H+ [cytosol] + L Methionine S oxide [cytosol] + Phosphate [cytosol] | several | - | (k79_68_9 and k79_90_10 and k79_90_11) or (k79_83_43 and k79_83_44 and k79_83_45) | -
L-methionine transport via ABC system | ATP [cytosol] + H2O [cytosol] + L-Methionine [extracellular space] → ADP [cytosol] + H+ [cytosol] + L-Methionine [cytosol] + Phosphate [cytosol] | several | - | k79_17_29 or k79_26_6 or k79_68_9 or k79_90_10 or k79_93_139 or (k79_17_28 and k79_83_44) or (k79_17_29 and k79_17_30) or (k79_17_29 and k79_83_45) or (k79_17_28 and k79_17_29 and k79_17_30) or (k79_17_28 and k79_17_29 and k79_83_45) or (k79_17_28 and k79_17_30 and k79_83_44) or (k79_17_28 and k79_83_44 and k79_83_45) or (k79_68_9 and k79_90_10 and k79_90_11) or (k79_83_43 and k79_83_44 and k79_83_45) | -
D-Mannitol 1-phosphate transport (transport mechanism unknown - evidence from biolog data) | D-Mannitol 1-phosphate [extracellular space] ⇌ D-Mannitol 1-phosphate [cytosol] | several | - | - | -
Mannitol transport via PEP:Pyr PTS | D-Mannitol [extracellular space] + Phosphoenolpyruvate [cytosol] → D-Mannitol 1-phosphate [cytosol] + Pyruvate [cytosol] | several | - | k79_91_73 and k79_91_74 | -
Manganese transport via ABC system | ATP [cytosol] + H2O [cytosol] + Manganese [extracellular space] → ADP [cytosol] + H+ [cytosol] + Manganese [cytosol] + Phosphate [cytosol] | several | 3.6.3.35 | k79_19_11 or k79_41_65 or (k79_32_74 and k79_32_75) or (k79_32_75 and k79_32_79) or (k79_32_75 and k79_46_9) | -
Molybdate transport via ABC system | ATP [cytosol] + H2O [cytosol] + Molybdate [extracellular space] → ADP [cytosol] + H+ [cytosol] + Molybdate [cytosol] + Phosphate [cytosol] | several | 3.6.3.29 | k79_117_45 or k79_117_46 or k79_16_48 or k79_67_116 or k79_71_86 or (k79_117_45 and k79_117_46) or (k79_117_45 and k79_16_48) or (k79_117_45 and k79_67_116) or (k79_117_46 and k79_16_48) or (k79_117_45 and k79_117_46 and k79_16_48) or (k79_117_45 and k79_117_46 and k79_67_116) | -
Methanesulfonate transport via ABC system | ATP [cytosol] + H2O [cytosol] + Methanesulfonate [extracellular space] → ADP [cytosol] + H+ [cytosol] + Methanesulfonate [cytosol] + Phosphate [cytosol] | several | - | k79_39_58 | -
NADH: quinone oxidoreductas, NQR-type | 4 H+ [cytosol] + Sodium [cytosol] + NADH [cytosol] + Ubiquinone-8 [cytosol] → 3 H+ [periplasm] + Sodium [periplasm] + NAD+ [cytosol] + Ubiquinol-8 [cytosol] | several | - | k79_110_84 and k79_110_86 | -
Potassium/sodium symport system (periplasm) | Potassium [periplasm] + Sodium [periplasm] → Potassium [cytosol] + Sodium [cytosol] | several | - | k79_32_66 | -
Potassium transport via uniport (facilitated diffusion) | Potassium [extracellular space] ⇌ Potassium [cytosol] | several | - | k79_16_57 or k79_66_3 or k79_76_53 | -
Ammonium transport out via K+ antiport | Potassium [cytosol] + Ammonium [extracellular space] → Potassium [extracellular space] + Ammonium [cytosol] | several | - | k79_117_134 | -
Sodium proton antiporter (H:NA is 2) | 2 H+ [extracellular space] + Sodium [cytosol] → 2 H+ [cytosol] + Sodium [extracellular space] | several | - | k79_3_33 or (k79_3_33 and k79_71_97) | -
Ammonia ireversible transport (periplasm) | H+ [periplasm] + Ammonium [periplasm] → H+ [cytosol] + Ammonium [cytosol] | several | - | k79_117_134 | -
Nickel transport via ABC system | ATP [cytosol] + H2O [cytosol] + Nickel [extracellular space] → ADP [cytosol] + H+ [cytosol] + Nickel [cytosol] + Phosphate [cytosol] | several | 3.6.3.24 | k79_17_28 or k79_91_20 or (k79_116_59 and k79_91_18) or (k79_46_23 and k79_91_22) | -
OXAt_1 | Oxalate [extracellular space] ⇌ Oxalate [cytosol] | several | - | - | -
Phosphate transport via ABC system | ATP [cytosol] + H2O [cytosol] + Phosphate [extracellular space] → ADP [cytosol] + H+ [cytosol] + 2 Phosphate [cytosol] | several | 3.6.3.27 | k79_55_11 or k79_55_12 or k79_55_13 or k79_55_14 or (k79_55_13 and k79_55_14) or (k79_55_12 and k79_55_13 and k79_55_14) or (k79_55_11 and k79_55_12 and k79_55_13 and k79_55_14) | -
Phosphate transport in/out via three Na+ symporter | 3 Sodium [extracellular space] + Phosphate [extracellular space] → 3 Sodium [cytosol] + Phosphate [cytosol] | several | - | k79_48_33 | -
Propanoyl phosphate transport (transport mechanism unknown - evidence from biolog data) | Propanoyl phosphate [extracellular space] ⇌ Propanoyl phosphate [cytosol] | several | - | - | -
Diphosphate transport in via ABC system | ATP [cytosol] + H2O [cytosol] + Diphosphate [extracellular space] → ADP [cytosol] + H+ [cytosol] + Phosphate [cytosol] + Diphosphate [cytosol] | several | - | k79_55_11 and k79_55_12 and k79_55_13 and k79_55_14 | -
Tripeptide Opp3 transport | ATP [cytosol] + H2O [cytosol] + Proline-histidine-glutamine tripeptide [extracellular space] → ADP [cytosol] + H+ [cytosol] + Phosphate [cytosol] + Proline-histidine-glutamine tripeptide [cytosol] | several | - | k79_116_60 and k79_116_62 and k79_116_63 and k79_46_21 and k79_46_23 | -
L-proline transport via ABC system | ATP [cytosol] + H2O [cytosol] + L-Proline [extracellular space] → ADP [cytosol] + H+ [cytosol] + Phosphate [cytosol] + L-Proline [cytosol] | several | - | k79_112_51 or k79_19_38 or k79_26_6 or k79_68_9 or k79_83_43 or k79_90_10 or k79_93_139 or (k79_17_29 and k79_32_75) | -
Putrescine transport via ABC system | ATP [cytosol] + H2O [cytosol] + Putrescine [extracellular space] → ADP [cytosol] + H+ [cytosol] + Phosphate [cytosol] + Putrescine [cytosol] | several | 3.6.3.31 | k79_113_31 or k79_114_30 or (k79_114_29 and k79_114_30) or (k79_114_27 and k79_114_28 and k79_114_29 and k79_114_30) | -
Riboflavin transport in via proton symport | H+ [extracellular space] + Riboflavin C17H20N4O6 [extracellular space] → H+ [cytosol] + Riboflavin C17H20N4O6 [cytosol] | several | - | k79_46_4 and k79_46_5 and k79_46_6 | -
L-Rhamnose transport (transport mechanism unknown - evidence from biolog data) | L-Rhamnose [extracellular space] ⇌ L-Rhamnose [cytosol] | several | - | - | -
L-rhamnose transport (ATP-dependent) | ATP [cytosol] + H2O [cytosol] + L-Rhamnose [extracellular space] → ADP [cytosol] + H+ [cytosol] + Phosphate [cytosol] + L-Rhamnose [cytosol] | several | - | k79_46_23 and k79_91_18 and k79_91_19 | -
Salicin transport via PEP:Pyr PTS | Phosphoenolpyruvate [cytosol] + Salicin [extracellular space] → Pyruvate [cytosol] + Salicin 6-phosphate [cytosol] | several | - | (k79_91_73 and k79_91_74) or (k79_91_73 and k79_91_75) or (k79_41_104 and k79_91_73 and k79_91_74) | -
Tripeptide transport | ATP [cytosol] + H2O [cytosol] + Serine-glutamine-glycine tripeptide [extracellular space] → ADP [cytosol] + H+ [cytosol] + Phosphate [cytosol] + Serine-glutamine-glycine tripeptide [cytosol] | several | - | k79_116_60 and k79_116_62 and k79_116_63 and k79_46_21 and k79_46_23 | -
L-serine transport via ABC system (periplasm) | ATP [cytosol] + H2O [cytosol] + L-Serine [periplasm] → ADP [cytosol] + H+ [cytosol] + Phosphate [cytosol] + L-Serine [cytosol] | several | - | k79_83_56 | -
Siderophore Mediated Iron Acquisition: Staphyloferrin A transport via ABC | ATP [cytosol] + H2O [cytosol] + Iron bound extracellular staphyloferrin B [extracellular space] → ADP [cytosol] + Fe2+ [cytosol] + H+ [cytosol] + Phosphate [cytosol] + Staphyloferrin B [cytosol] | several | - | k79_41_88 and k79_41_90 and k79_41_91 | -
STFRNBt | Staphyloferrin B [cytosol] → Staphyloferrin B [extracellular space] | several | - | - | -
Siderophore Mediated Iron Acquisition: Staphyloferrin B transport via ABC | ATP [cytosol] + H2O [cytosol] + Iron bound extracellular staphyloferrin A [extracellular space] → ADP [cytosol] + Fe2+ [cytosol] + H+ [cytosol] + Phosphate [cytosol] + Staphyloferrin A [cytosol] | several | - | k79_41_89 and k79_41_90 and k79_41_91 | -
Siderophore Mediated Iron Acquisition: Staphyloferrin A export | ATP [cytosol] + H2O [cytosol] + Staphyloferrin A [cytosol] → ADP [cytosol] + H+ [cytosol] + Phosphate [cytosol] + Staphyloferrin A [extracellular space] | several | - | k79_41_88 and k79_41_90 and k79_41_91 | -
Sulfate transport in via proton symport | H+ [extracellular space] + Sulfate [extracellular space] → H+ [cytosol] + Sulfate [cytosol] | several | - | k79_83_54 | -
Spermidine transport via ABC system | ATP [cytosol] + H2O [cytosol] + Spermidine [extracellular space] → ADP [cytosol] + H+ [cytosol] + Phosphate [cytosol] + Spermidine [cytosol] | several | 3.6.3.31 | k79_114_28 or k79_114_30 or (k79_114_29 and k79_114_30) or (k79_114_27 and k79_114_28 and k79_114_29 and k79_114_30) | -
Sucrose ABC transporter (periplasm) | ATP [cytosol] + H2O [cytosol] + Sucrose [periplasm] → ADP [cytosol] + H+ [cytosol] + Phosphate [cytosol] + Sucrose [cytosol] | several | - | k79_120_12 and k79_26_3 and k79_7_13 | -
Sucrose transport via PEP:Pyr PTS | Phosphoenolpyruvate [cytosol] + Sucrose [extracellular space] → Pyruvate [cytosol] + Sucrose 6-phosphate [cytosol] | several | - | k79_98_16 or (k79_91_73 and k79_91_74) or (k79_17_45 and k79_91_73 and k79_91_74) or (k79_91_73 and k79_91_74 and k79_91_75) or (k79_91_73 and k79_91_74 and k79_98_16) | -
Sulfate transport via ABC system | ATP [cytosol] + H2O [cytosol] + Sulfate [extracellular space] → ADP [cytosol] + H+ [cytosol] + Phosphate [cytosol] + Sulfate [cytosol] | several | 3.6.3.25 | k79_117_45 or k79_117_46 or k79_16_48 or k79_19_38 or k79_39_58 or k79_93_157 or (k79_117_45 and k79_117_46) or (k79_117_45 and k79_16_48) or (k79_117_46 and k79_16_48) or (k79_32_24 and k79_7_12) or (k79_117_45 and k79_117_46 and k79_16_48) | -
Sulfur diffusion | Sulfur [extracellular space] ⇌ Sulfur [cytosol] | several | - | none (spontaneous) | -
Taurine transport via ABC system | ATP [cytosol] + H2O [cytosol] + Taurine [extracellular space] → ADP [cytosol] + H+ [cytosol] + Phosphate [cytosol] + Taurine [cytosol] | several | 3.6.3.36 | k79_105_19 or k79_105_20 or k79_19_38 or k79_39_58 or (k79_105_20 and k79_19_38) | -
Thymidine transport in via proton symport | H+ [extracellular space] + Thymidine [extracellular space] → H+ [cytosol] + Thymidine [cytosol] | several | - | k79_93_162 | -
Thiamine transport via ABC system | ATP [cytosol] + H2O [cytosol] + Thiamin [extracellular space] → ADP [cytosol] + H+ [cytosol] + Phosphate [cytosol] + Thiamin [cytosol] | several | - | k79_114_21 or (k79_114_20 and k79_114_21) | -
Trehalose  transport via ABC system | ATP [cytosol] + H2O [cytosol] + Trehalose [extracellular space] → ADP [cytosol] + H+ [cytosol] + Phosphate [cytosol] + Trehalose [cytosol] | several | - | k79_81_3 or (k79_26_3 and k79_98_27) | -
Trehalose transport via PEP:Pyr PTS | Phosphoenolpyruvate [cytosol] + Trehalose [extracellular space] → Pyruvate [cytosol] + Alpha,alpha'-Trehalose 6-phosphate [cytosol] | several | 2.7.1.69 | (k79_91_76 and k79_93_199) or (k79_41_104 and k79_91_73 and k79_91_74) or (k79_91_73 and k79_91_74 and k79_98_16) | -
Thiosulfate transport via ABC system | ATP [cytosol] + H2O [cytosol] + Thiosulfate [extracellular space] → ADP [cytosol] + H+ [cytosol] + Phosphate [cytosol] + Thiosulfate [cytosol] | several | 3.6.3.25 | k79_117_45 or k79_117_46 or k79_16_48 or k79_19_38 or (k79_117_45 and k79_117_46) or (k79_117_45 and k79_16_48) or (k79_117_46 and k79_16_48) or (k79_117_45 and k79_117_46 and k79_16_48) | -
Urate permease | H+ [extracellular space] + Urate [extracellular space] → H+ [cytosol] + Urate [cytosol] | several | - | k79_112_7 | -
Uracil transport in via proton symport | H+ [extracellular space] + Uracil [extracellular space] → H+ [cytosol] + Uracil [cytosol] | several | - | k79_112_7 or k79_39_24 | -
L-valine transport via ABC system | ATP [cytosol] + H2O [cytosol] + L-Valine [extracellular space] → ADP [cytosol] + H+ [cytosol] + Phosphate [cytosol] + L-Valine [cytosol] | several | - | k79_26_6 or k79_68_9 or k79_90_10 or k79_93_139 or (k79_105_26 and k79_17_17) | -
L valine reversible transport via proton symport | H+ [extracellular space] + L-Valine [extracellular space] → H+ [cytosol] + L-Valine [cytosol] | several | - | k79_93_191 | -
Xanthine transport in via proton symport | H+ [extracellular space] + Xanthine [extracellular space] → H+ [cytosol] + Xanthine [cytosol] | several | - | k79_112_7 | -
Xylotriose ABC transport | ATP [cytosol] + H2O [cytosol] + Xylotriose [extracellular space] → ADP [cytosol] + H+ [cytosol] + Phosphate [cytosol] + Xylotriose [cytosol] | several | - | k79_46_23 and k79_71_34 | -
Oligo-xylan ABC transport | ATP [cytosol] + H2O [cytosol] + Xylan (4 backbone units, 1 glcur side chain) [extracellular space] → ADP [cytosol] + H+ [cytosol] + Phosphate [cytosol] + Xylan (4 backbone units, 1 glcur side chain) [cytosol] | several | - | (k79_46_23 and k79_71_34) or (k79_91_18 and k79_91_19 and k79_91_20 and k79_91_21) | -
Xylobiose ABC transport | ATP [cytosol] + H2O [cytosol] + Xylobiose [extracellular space] → ADP [cytosol] + H+ [cytosol] + Phosphate [cytosol] + Xylobiose [cytosol] | several | - | k79_46_23 and k79_71_34 | -
D-xylose transport via ABC system | ATP [cytosol] + H2O [cytosol] + D-Xylose [extracellular space] → ADP [cytosol] + H+ [cytosol] + Phosphate [cytosol] + D-Xylose [cytosol] | several | - | k79_30_28 or (k79_46_23 and k79_71_34) or (k79_91_18 and k79_91_19 and k79_91_20 and k79_91_21) | -
D-xylose transport in via proton symport | H+ [extracellular space] + D-Xylose [extracellular space] → H+ [cytosol] + D-Xylose [cytosol] | several | - | k79_19_41 | -
Zinc transport via ABC system | ATP [cytosol] + H2O [cytosol] + Zinc [extracellular space] → ADP [cytosol] + H+ [cytosol] + Phosphate [cytosol] + Zinc [cytosol] | several | 3.6.3.5 | k79_117_129 or k79_32_75 or k79_84_19 or k79_91_20 or (k79_32_52 and k79_32_79) or (k79_32_74 and k79_32_75) or (k79_32_75 and k79_32_76) or (k79_32_75 and k79_32_79) | -
Facilitated diffusion | Folate [extracellular space] → Folate [cytosol] | several | - | k79_46_4 and k79_46_5 and k79_46_6 | -
Acetoin transport via ABC system | R Acetoin [extracellular space] + ATP [cytosol] + H2O [cytosol] → R Acetoin [cytosol] + ADP [cytosol] + H+ [cytosol] + Phosphate [cytosol] | several | - | k79_93_185 or (k79_105_26 and k79_48_22 and k79_48_23) | -
Acetoin efflux  via ABC system | R Acetoin [cytosol] + ATP [cytosol] + H2O [cytosol] → R Acetoin [extracellular space] + ADP [cytosol] + H+ [cytosol] + Phosphate [cytosol] | several | - | k79_105_26 and k79_48_22 and k79_48_23 | -
Choline transport via ABC system | ATP [cytosol] + Choline [extracellular space] + H2O [cytosol] → ADP [cytosol] + Choline [cytosol] + H+ [cytosol] + Phosphate [cytosol] | several | - | k79_19_38 or k79_39_58 or k79_48_26 or (k79_32_75 and k79_39_58) | -
T00114b | ATP [cytosol] + Choline [cytosol] + H2O [cytosol] → ADP [cytosol] + Choline [extracellular space] + H+ [cytosol] + Phosphate [cytosol] | several | - | - | -
Cobalt (Co+2) transport via diffusion (extracellular to cytoplasm) | Co2+ [cytosol] ⇌ Co2+ [extracellular space] | several | - | k79_110_62 or k79_117_79 or k79_93_148 | -
Cobalt transport via ABC system | ATP [cytosol] + Co2+ [extracellular space] + H2O [cytosol] → ADP [cytosol] + Co2+ [cytosol] + H+ [cytosol] + Phosphate [cytosol] | several | - | k79_114_21 or k79_46_4 or k79_46_5 or k79_91_20 or (k79_46_4 and k79_46_5 and k79_46_6) | -
Copper transport via ABC system | ATP [cytosol] + Copper [extracellular space] + H2O [cytosol] → ADP [cytosol] + Copper [cytosol] + H+ [cytosol] + Phosphate [cytosol] | several | 3.6.3.4 | k79_84_3 | -
Copper export via ATPase | ATP [cytosol] + Copper [cytosol] + H2O [cytosol] → ADP [cytosol] + Copper [extracellular space] + H+ [cytosol] + Phosphate [cytosol] | several | 3.6.3.4 | k79_84_3 | -
D-methionine transport via ABC system | ATP [cytosol] + H2O [cytosol] + D-Methionine [extracellular space] → ADP [cytosol] + H+ [cytosol] + D-Methionine [cytosol] + Phosphate [cytosol] | several | - | (k79_17_28 and k79_83_44) or (k79_17_28 and k79_17_29 and k79_17_30) or (k79_17_28 and k79_17_29 and k79_83_45) or (k79_68_9 and k79_90_10 and k79_90_11) or (k79_83_43 and k79_83_44 and k79_83_45) | -
Methionine antiporter | H+ [extracellular space] + D-Methionine [cytosol] → H+ [cytosol] + D-Methionine [extracellular space] | several | - | k79_114_18 | -
Magnesium transport via ABC system | ATP [cytosol] + H2O [cytosol] + Magnesium [extracellular space] → ADP [cytosol] + H+ [cytosol] + Magnesium [cytosol] + Phosphate [cytosol] | several | 3.6.3.2 | k79_110_62 | -
Magnesium transport in/out via permease (no H+) | Magnesium [cytosol] ⇌ Magnesium [extracellular space] | several | - | k79_110_62 or k79_117_79 or k79_41_70 or k79_93_112 or k79_93_148 | -
D-ribose transport via ABC system | ATP [cytosol] + H2O [cytosol] + D-Ribose [extracellular space] → ADP [cytosol] + H+ [cytosol] + Phosphate [cytosol] + D-Ribose [cytosol] | several | 3.6.3.17 | k79_30_28 or k79_83_56 or (k79_19_42 and k79_98_26) or (k79_26_3 and k79_98_27) or (k79_26_3 and k79_98_25 and k79_98_26 and k79_98_27) | -
D ribose transport out via ABC system | ATP [cytosol] + H2O [cytosol] + D-Ribose [cytosol] → ADP [cytosol] + H+ [cytosol] + Phosphate [cytosol] + D-Ribose [extracellular space] | several | - | k79_30_28 | -

Subsystem: Transport